Reactions with no subsystem in Saccharomyces cerevisiae S288C (part 34 of 103)
Subsystem of RBA model of TFA model of The Consensus Genome-Scale Metabolic Model of Yeast (SchubertP/DeleteriousGenes), a genome-scale metabolic model of Saccharomyces cerevisiae S288C. It holds 8844 reactions and 1384 genes.

- 0.042 Ala-tRNA(Ala) [cytoplasm] + 0.856 GTP [cytoplasm] + 1.284 H2O [cytoplasm] + 0.008 Cys-tRNA(Cys) [cytoplasm] + 0.034 Asp-tRNA(Asp) [cytoplasm] + 0.022 Glu-tRNA(Glu) [cytoplasm] + 0.016 Phe-tRNA(Phe) [cytoplasm] + 0.025 Gly-tRNA(Gly) [cytoplasm] + 0.011 His-tRNA(His) [cytoplasm] + 0.037 Ile-tRNA(Ile) [cytoplasm] + 0.036 Lys-tRNA(Lys) [cytoplasm] + 0.031 Leu-tRNA(Leu) [cytoplasm] + 0.006 Met-tRNA(Met) [cytoplasm] + 0.025 Asn-tRNA(Asn) [cytoplasm] + 0.015 Pro-tRNA(Pro) [cytoplasm] + 0.008 Gln-tRNA(Gln) [cytoplasm] + 0.019 Arg-tRNA(Arg) [cytoplasm] + 0.024 Ser-tRNA(Ser) [cytoplasm] + 0.022 Thr-tRNA(Thr) [cytoplasm] + 0.034 Val-tRNA(Val) [cytoplasm] + 0.001 Trp-tRNA(Trp) [cytoplasm] + 0.012 Tyr-tRNA(Tyr) [cytoplasm] + 0.001 Mg(2+) [cytoplasm] + 0.428 ATP [cytoplasm] → 0.042 tRNA(Ala) [cytoplasm] + 0.856 GDP [cytoplasm] + 1.284 phosphate [cytoplasm] + 1.712 H+ [cytoplasm] + 0.008 tRNA(Cys) [cytoplasm] + 0.034 tRNA(Asp) [cytoplasm] + 0.022 tRNA(Glu) [cytoplasm] + 0.016 tRNA(Phe) [cytoplasm] + 0.025 tRNA(Gly) [cytoplasm] + 0.011 tRNA(His) [cytoplasm] + 0.037 tRNA(Ile) [cytoplasm] + 0.036 tRNA(Lys) [cytoplasm] + 0.031 tRNA(Leu) [cytoplasm] + 0.006 tRNA(Met) [cytoplasm] + 0.025 tRNA(Asn) [cytoplasm] + 0.015 tRNA(Pro) [cytoplasm] + 0.008 tRNA(Gln) [cytoplasm] + 0.019 tRNA(Arg) [cytoplasm] + 0.024 tRNA(Ser) [cytoplasm] + 0.022 tRNA(Thr) [cytoplasm] + 0.034 tRNA(Val) [cytoplasm] + 0.001 tRNA(Trp) [cytoplasm] + 0.012 tRNA(Tyr) [cytoplasm] + 0.428 capacity pm_translation [cytoplasm] + 0.428 ADP [cytoplasm] + 0.0214 capacity pm_folding [cytoplasm] + macromolecule YDL182W (P48570) [nucleus]. production reaction for YDL182W (µmol), no gene assigned.
- macromolecule YDL182W (P48570) [nucleus] + 11.6633 fwd efficiency r_1838_iso2_enzyme [cytoplasm] → 0.428 compartment density for n [nucleus] + 0.428 compartment density for cell [cell]. r_1838_iso2_enzyme concentration (µmol), encoded by LYS20 [YDL182W].
- macromolecule YDL182W (P48570) [nucleus] + 13.05 fwd efficiency r_0543_iso2_enzyme [cytoplasm] → 0.428 compartment density for n [nucleus] + 0.428 compartment density for cell [cell]. r_0543_iso2_enzyme concentration (µmol), encoded by LYS20 [YDL182W].
- 0.002 Ala-tRNA(Ala) + 0.05 GTP + 0.075 H2O + 0.007 Lys-tRNA(Lys) + 0.001 Leu-tRNA(Leu) + 0.001 Met-tRNA(Met) + 0.01 Arg-tRNA(Arg) + 0.001 Ser-tRNA(Ser) + 0.001 Thr-tRNA(Thr) + 0.001 Val-tRNA(Val) + 0.001 Trp-tRNA(Trp) + 0.025 ATP → 0.002 tRNA(Ala) + 0.05 GDP + 0.075 phosphate + 0.1 H+ + 0.007 tRNA(Lys) + 0.001 tRNA(Leu) + 0.001 tRNA(Met) + 0.01 tRNA(Arg) + 0.001 tRNA(Ser) + 0.001 tRNA(Thr) + 0.001 tRNA(Val) + 0.001 tRNA(Trp) + 0.025 capacity pm_translation + 0.025 ADP + 0.00125 capacity pm_folding + macromolecule YDL184C (P0CX86) in the cytoplasm. production reaction for YDL184C (µmol), no gene assigned.
- 0.08 Ala-tRNA(Ala) [cytoplasm] + 2.142 GTP [cytoplasm] + 3.213 H2O [cytoplasm] + 0.012 Cys-tRNA(Cys) [cytoplasm] + 0.061 Asp-tRNA(Asp) [cytoplasm] + 0.081 Glu-tRNA(Glu) [cytoplasm] + 0.041 Phe-tRNA(Phe) [cytoplasm] + 0.083 Gly-tRNA(Gly) [cytoplasm] + 0.02 His-tRNA(His) [cytoplasm] + 0.063 Ile-tRNA(Ile) [cytoplasm] + 0.071 Lys-tRNA(Lys) [cytoplasm] + 0.087 Leu-tRNA(Leu) [cytoplasm] + 0.023 Met-tRNA(Met) [cytoplasm] + 0.038 Asn-tRNA(Asn) [cytoplasm] + 0.045 Pro-tRNA(Pro) [cytoplasm] + 0.027 Gln-tRNA(Gln) [cytoplasm] + 0.055 Arg-tRNA(Arg) [cytoplasm] + 0.087 Ser-tRNA(Ser) [cytoplasm] + 0.064 Thr-tRNA(Thr) [cytoplasm] + 0.08 Val-tRNA(Val) [cytoplasm] + 0.01 Trp-tRNA(Trp) [cytoplasm] + 0.043 Tyr-tRNA(Tyr) [cytoplasm] + 1.071 ATP [cytoplasm] → 0.08 tRNA(Ala) [cytoplasm] + 2.142 GDP [cytoplasm] + 3.213 phosphate [cytoplasm] + 4.284 H+ [cytoplasm] + 0.012 tRNA(Cys) [cytoplasm] + 0.061 tRNA(Asp) [cytoplasm] + 0.081 tRNA(Glu) [cytoplasm] + 0.041 tRNA(Phe) [cytoplasm] + 0.083 tRNA(Gly) [cytoplasm] + 0.02 tRNA(His) [cytoplasm] + 0.063 tRNA(Ile) [cytoplasm] + 0.071 tRNA(Lys) [cytoplasm] + 0.087 tRNA(Leu) [cytoplasm] + 0.023 tRNA(Met) [cytoplasm] + 0.038 tRNA(Asn) [cytoplasm] + 0.045 tRNA(Pro) [cytoplasm] + 0.027 tRNA(Gln) [cytoplasm] + 0.055 tRNA(Arg) [cytoplasm] + 0.087 tRNA(Ser) [cytoplasm] + 0.064 tRNA(Thr) [cytoplasm] + 0.08 tRNA(Val) [cytoplasm] + 0.01 tRNA(Trp) [cytoplasm] + 0.043 tRNA(Tyr) [cytoplasm] + 1.071 capacity pm_translation [cytoplasm] + 1.071 ADP [cytoplasm] + 0.05355 capacity pm_folding [cytoplasm] + macromolecule YDL185W (P17255) [vacuole]. production reaction for YDL185W (µmol), no gene assigned.
- 0.013 Ala-tRNA(Ala) + 0.24 GTP + 0.36 H2O + 0.001 Cys-tRNA(Cys) + 0.002 Asp-tRNA(Asp) + 0.008 Glu-tRNA(Glu) + 0.002 Phe-tRNA(Phe) + 0.002 Gly-tRNA(Gly) + 0.005 Ile-tRNA(Ile) + 0.022 Lys-tRNA(Lys) + 0.013 Leu-tRNA(Leu) + 0.001 Met-tRNA(Met) + 0.001 Asn-tRNA(Asn) + 0.004 Pro-tRNA(Pro) + 0.011 Gln-tRNA(Gln) + 0.011 Arg-tRNA(Arg) + 0.006 Ser-tRNA(Ser) + 0.006 Thr-tRNA(Thr) + 0.008 Val-tRNA(Val) + 0.004 Tyr-tRNA(Tyr) + 0.12 ATP → 0.013 tRNA(Ala) + 0.24 GDP + 0.36 phosphate + 0.48 H+ + 0.001 tRNA(Cys) + 0.002 tRNA(Asp) + 0.008 tRNA(Glu) + 0.002 tRNA(Phe) + 0.002 tRNA(Gly) + 0.005 tRNA(Ile) + 0.022 tRNA(Lys) + 0.013 tRNA(Leu) + 0.001 tRNA(Met) + 0.001 tRNA(Asn) + 0.004 tRNA(Pro) + 0.011 tRNA(Gln) + 0.011 tRNA(Arg) + 0.006 tRNA(Ser) + 0.006 tRNA(Thr) + 0.008 tRNA(Val) + 0.004 tRNA(Tyr) + 0.12 capacity pm_translation + 0.12 ADP + 0.006 capacity pm_folding + macromolecule YDL191W (P0CX84) in the cytoplasm. production reaction for YDL191W (µmol), no gene assigned.
- 0.018 Ala-tRNA(Ala) [cytoplasm] + 0.75 GTP [cytoplasm] + 1.125 H2O [cytoplasm] + 0.004 Cys-tRNA(Cys) [cytoplasm] + 0.023 Asp-tRNA(Asp) [cytoplasm] + 0.027 Glu-tRNA(Glu) [cytoplasm] + 0.012 Phe-tRNA(Phe) [cytoplasm] + 0.024 Gly-tRNA(Gly) [cytoplasm] + 0.008 His-tRNA(His) [cytoplasm] + 0.03 Ile-tRNA(Ile) [cytoplasm] + 0.033 Lys-tRNA(Lys) [cytoplasm] + 0.037 Leu-tRNA(Leu) [cytoplasm] + 0.008 Met-tRNA(Met) [cytoplasm] + 0.022 Asn-tRNA(Asn) [cytoplasm] + 0.022 Pro-tRNA(Pro) [cytoplasm] + 0.012 Gln-tRNA(Gln) [cytoplasm] + 0.015 Arg-tRNA(Arg) [cytoplasm] + 0.018 Ser-tRNA(Ser) [cytoplasm] + 0.015 Thr-tRNA(Thr) [cytoplasm] + 0.027 Val-tRNA(Val) [cytoplasm] + 0.003 Trp-tRNA(Trp) [cytoplasm] + 0.017 Tyr-tRNA(Tyr) [cytoplasm] + 0.001 Mg(2+) [cytoplasm] + 0.375 ATP [cytoplasm] → 0.018 tRNA(Ala) [cytoplasm] + 0.75 GDP [cytoplasm] + 1.125 phosphate [cytoplasm] + 1.5 H+ [cytoplasm] + 0.004 tRNA(Cys) [cytoplasm] + 0.023 tRNA(Asp) [cytoplasm] + 0.027 tRNA(Glu) [cytoplasm] + 0.012 tRNA(Phe) [cytoplasm] + 0.024 tRNA(Gly) [cytoplasm] + 0.008 tRNA(His) [cytoplasm] + 0.03 tRNA(Ile) [cytoplasm] + 0.033 tRNA(Lys) [cytoplasm] + 0.037 tRNA(Leu) [cytoplasm] + 0.008 tRNA(Met) [cytoplasm] + 0.022 tRNA(Asn) [cytoplasm] + 0.022 tRNA(Pro) [cytoplasm] + 0.012 tRNA(Gln) [cytoplasm] + 0.015 tRNA(Arg) [cytoplasm] + 0.018 tRNA(Ser) [cytoplasm] + 0.015 tRNA(Thr) [cytoplasm] + 0.027 tRNA(Val) [cytoplasm] + 0.003 tRNA(Trp) [cytoplasm] + 0.017 tRNA(Tyr) [cytoplasm] + 0.375 capacity pm_translation [cytoplasm] + 0.375 ADP [cytoplasm] + 0.01875 capacity pm_folding [cytoplasm] + macromolecule YDL193W (Q12063) [lipid particle]. production reaction for YDL193W (µmol), no gene assigned.
- macromolecule YDL193W (Q12063) [lipid particle] + macromolecule YMR101C (Q03175) [lipid particle] + 11.826 fwd efficiency r_0298_enzyme [cytoplasm] → 0.718 compartment density for lp [lipid particle] + 0.718 compartment density for cell [cell]. r_0298_enzyme concentration (µmol), encoded by NUS1 [YDL193W] and SRT1 [YMR101C].
- macromolecule YDL193W (Q12063) [lipid particle] + macromolecule YMR101C (Q03175) [lipid particle] + 11.826 fwd efficiency r_0295_enzyme [cytoplasm] + 11.826 rev efficiency r_0295_enzyme [cytoplasm] → 0.718 compartment density for lp [lipid particle] + 0.718 compartment density for cell [cell]. r_0295_enzyme concentration (µmol), encoded by NUS1 [YDL193W] and SRT1 [YMR101C].
- macromolecule YDL193W (Q12063) [lipid particle] + macromolecule YMR101C (Q03175) [lipid particle] + 11.826 fwd efficiency r_0299_enzyme [cytoplasm] → 0.718 compartment density for lp [lipid particle] + 0.718 compartment density for cell [cell]. r_0299_enzyme concentration (µmol), encoded by NUS1 [YDL193W] and SRT1 [YMR101C].
- macromolecule YDL193W (Q12063) [lipid particle] + macromolecule YMR101C (Q03175) [lipid particle] + 11.826 fwd efficiency r_0296_enzyme [cytoplasm] → 0.718 compartment density for lp [lipid particle] + 0.718 compartment density for cell [cell]. r_0296_enzyme concentration (µmol), encoded by NUS1 [YDL193W] and SRT1 [YMR101C].
- macromolecule YDL193W (Q12063) [lipid particle] + macromolecule YMR101C (Q03175) [lipid particle] + 11.826 fwd efficiency r_0297_enzyme [cytoplasm] → 0.718 compartment density for lp [lipid particle] + 0.718 compartment density for cell [cell]. r_0297_enzyme concentration (µmol), encoded by NUS1 [YDL193W] and SRT1 [YMR101C].
- 0.023 Ala-tRNA(Ala) [cytoplasm] + 0.6 GTP [cytoplasm] + 1.2 H2O [cytoplasm] + 0.001 Cys-tRNA(Cys) [cytoplasm] + 0.011 Asp-tRNA(Asp) [cytoplasm] + 0.011 Glu-tRNA(Glu) [cytoplasm] + 0.022 Phe-tRNA(Phe) [cytoplasm] + 0.028 Gly-tRNA(Gly) [cytoplasm] + 0.005 His-tRNA(His) [cytoplasm] + 0.019 Ile-tRNA(Ile) [cytoplasm] + 0.025 Lys-tRNA(Lys) [cytoplasm] + 0.035 Leu-tRNA(Leu) [cytoplasm] + 0.004 Met-tRNA(Met) [cytoplasm] + 0.016 Asn-tRNA(Asn) [cytoplasm] + 0.013 Pro-tRNA(Pro) [cytoplasm] + 0.009 Gln-tRNA(Gln) [cytoplasm] + 0.016 Arg-tRNA(Arg) [cytoplasm] + 0.023 Ser-tRNA(Ser) [cytoplasm] + 0.015 Thr-tRNA(Thr) [cytoplasm] + 0.013 Val-tRNA(Val) [cytoplasm] + 0.003 Trp-tRNA(Trp) [cytoplasm] + 0.008 Tyr-tRNA(Tyr) [cytoplasm] + 0.6 ATP [cytoplasm] + 0.3 ATP [mitochondrion] + 0.3 H2O [mitochondrion] → 0.023 tRNA(Ala) [cytoplasm] + 0.6 GDP [cytoplasm] + 1.2 phosphate [cytoplasm] + 1.5 H+ [cytoplasm] + 0.001 tRNA(Cys) [cytoplasm] + 0.011 tRNA(Asp) [cytoplasm] + 0.011 tRNA(Glu) [cytoplasm] + 0.022 tRNA(Phe) [cytoplasm] + 0.028 tRNA(Gly) [cytoplasm] + 0.005 tRNA(His) [cytoplasm] + 0.019 tRNA(Ile) [cytoplasm] + 0.025 tRNA(Lys) [cytoplasm] + 0.035 tRNA(Leu) [cytoplasm] + 0.004 tRNA(Met) [cytoplasm] + 0.016 tRNA(Asn) [cytoplasm] + 0.013 tRNA(Pro) [cytoplasm] + 0.009 tRNA(Gln) [cytoplasm] + 0.016 tRNA(Arg) [cytoplasm] + 0.023 tRNA(Ser) [cytoplasm] + 0.015 tRNA(Thr) [cytoplasm] + 0.013 tRNA(Val) [cytoplasm] + 0.003 tRNA(Trp) [cytoplasm] + 0.008 tRNA(Tyr) [cytoplasm] + 0.3 capacity pm_translation [cytoplasm] + 0.6 ADP [cytoplasm] + 0.015 capacity pm_folding [cytoplasm] + 0.015 capacity pm_tom_translocation [cytoplasm] + 0.3 ADP [mitochondrion] + 0.3 phosphate [mitochondrion] + 0.3 H+ [mitochondrion] + 0.015 capacity pm_tim22_translocation [cytoplasm] + macromolecule YDL198C (P38988) [mitochondrial membrane]. production reaction for YDL198C (µmol), no gene assigned.
- macromolecule YDL198C (P38988) [mitochondrial membrane] + 2.25 fwd efficiency GTPt2m_enzyme [cytoplasm] → 0.3 compartment density for mm [mitochondrial membrane] + 0.3 compartment density for cell [cell]. GTPt2m_enzyme concentration (µmol), encoded by GGC1 [YDL198C].
- 0.008 Ala-tRNA(Ala) [cytoplasm] + 0.498 GTP [cytoplasm] + 0.996 H2O [cytoplasm] + 0.001 Cys-tRNA(Cys) [cytoplasm] + 0.009 Asp-tRNA(Asp) [cytoplasm] + 0.015 Glu-tRNA(Glu) [cytoplasm] + 0.012 Phe-tRNA(Phe) [cytoplasm] + 0.012 Gly-tRNA(Gly) [cytoplasm] + 0.008 His-tRNA(His) [cytoplasm] + 0.007 Ile-tRNA(Ile) [cytoplasm] + 0.027 Lys-tRNA(Lys) [cytoplasm] + 0.031 Leu-tRNA(Leu) [cytoplasm] + 0.007 Met-tRNA(Met) [cytoplasm] + 0.016 Asn-tRNA(Asn) [cytoplasm] + 0.013 Pro-tRNA(Pro) [cytoplasm] + 0.012 Gln-tRNA(Gln) [cytoplasm] + 0.01 Arg-tRNA(Arg) [cytoplasm] + 0.017 Ser-tRNA(Ser) [cytoplasm] + 0.019 Thr-tRNA(Thr) [cytoplasm] + 0.017 Val-tRNA(Val) [cytoplasm] + 0.002 Trp-tRNA(Trp) [cytoplasm] + 0.006 Tyr-tRNA(Tyr) [cytoplasm] + 0.498 ATP [cytoplasm] + 0.249 ATP [mitochondrion] + 0.249 H2O [mitochondrion] → 0.008 tRNA(Ala) [cytoplasm] + 0.498 GDP [cytoplasm] + 0.996 phosphate [cytoplasm] + 1.245 H+ [cytoplasm] + 0.001 tRNA(Cys) [cytoplasm] + 0.009 tRNA(Asp) [cytoplasm] + 0.015 tRNA(Glu) [cytoplasm] + 0.012 tRNA(Phe) [cytoplasm] + 0.012 tRNA(Gly) [cytoplasm] + 0.008 tRNA(His) [cytoplasm] + 0.007 tRNA(Ile) [cytoplasm] + 0.027 tRNA(Lys) [cytoplasm] + 0.031 tRNA(Leu) [cytoplasm] + 0.007 tRNA(Met) [cytoplasm] + 0.016 tRNA(Asn) [cytoplasm] + 0.013 tRNA(Pro) [cytoplasm] + 0.012 tRNA(Gln) [cytoplasm] + 0.01 tRNA(Arg) [cytoplasm] + 0.017 tRNA(Ser) [cytoplasm] + 0.019 tRNA(Thr) [cytoplasm] + 0.017 tRNA(Val) [cytoplasm] + 0.002 tRNA(Trp) [cytoplasm] + 0.006 tRNA(Tyr) [cytoplasm] + 0.249 capacity pm_translation [cytoplasm] + 0.498 ADP [cytoplasm] + 0.01245 capacity pm_folding [cytoplasm] + 0.01245 capacity pm_tom_translocation [cytoplasm] + 0.249 ADP [mitochondrion] + 0.249 phosphate [mitochondrion] + 0.249 H+ [mitochondrion] + 0.01245 capacity pm_tim23_translocation [cytoplasm] + macromolecule YDL202W (P36521) [mitochondrion]. production reaction for YDL202W (µmol), no gene assigned.
- 0.016 Ala-tRNA(Ala) + 0.654 GTP + 0.981 H2O + 0.008 Cys-tRNA(Cys) + 0.025 Asp-tRNA(Asp) + 0.025 Glu-tRNA(Glu) + 0.007 Phe-tRNA(Phe) + 0.025 Gly-tRNA(Gly) + 0.008 His-tRNA(His) + 0.025 Ile-tRNA(Ile) + 0.03 Lys-tRNA(Lys) + 0.039 Leu-tRNA(Leu) + 0.012 Met-tRNA(Met) + 0.007 Asn-tRNA(Asn) + 0.013 Pro-tRNA(Pro) + 0.01 Gln-tRNA(Gln) + 0.015 Arg-tRNA(Arg) + 0.018 Ser-tRNA(Ser) + 0.016 Thr-tRNA(Thr) + 0.017 Val-tRNA(Val) + 0.001 Trp-tRNA(Trp) + 0.01 Tyr-tRNA(Tyr) + 0.327 ATP → 0.016 tRNA(Ala) + 0.654 GDP + 0.981 phosphate + 1.308 H+ + 0.008 tRNA(Cys) + 0.025 tRNA(Asp) + 0.025 tRNA(Glu) + 0.007 tRNA(Phe) + 0.025 tRNA(Gly) + 0.008 tRNA(His) + 0.025 tRNA(Ile) + 0.03 tRNA(Lys) + 0.039 tRNA(Leu) + 0.012 tRNA(Met) + 0.007 tRNA(Asn) + 0.013 tRNA(Pro) + 0.01 tRNA(Gln) + 0.015 tRNA(Arg) + 0.018 tRNA(Ser) + 0.016 tRNA(Thr) + 0.017 tRNA(Val) + 0.001 tRNA(Trp) + 0.01 tRNA(Tyr) + 0.327 capacity pm_translation + 0.327 ADP + 0.01635 capacity pm_folding + macromolecule YDL205C (P28789) in the cytoplasm. production reaction for YDL205C (µmol), no gene assigned.
- macromolecule YDL205C (P28789) [cytoplasm] + 1.3861 fwd efficiency HMBS_enzyme [cytoplasm] → 0.327 compartment density for c [cytoplasm] + 0.327 compartment density for cell [cell]. HMBS_enzyme concentration (µmol), encoded by HEM3 [YDL205C].
- 0.058 Ala-tRNA(Ala) [cytoplasm] + 1.142 GTP [cytoplasm] + 3.997 H2O [cytoplasm] + 0.014 Cys-tRNA(Cys) [cytoplasm] + 0.025 Asp-tRNA(Asp) [cytoplasm] + 0.016 Glu-tRNA(Glu) [cytoplasm] + 0.032 Phe-tRNA(Phe) [cytoplasm] + 0.054 Gly-tRNA(Gly) [cytoplasm] + 0.005 His-tRNA(His) [cytoplasm] + 0.059 Ile-tRNA(Ile) [cytoplasm] + 0.027 Lys-tRNA(Lys) [cytoplasm] + 0.053 Leu-tRNA(Leu) [cytoplasm] + 0.014 Met-tRNA(Met) [cytoplasm] + 0.019 Asn-tRNA(Asn) [cytoplasm] + 0.018 Pro-tRNA(Pro) [cytoplasm] + 0.018 Gln-tRNA(Gln) [cytoplasm] + 0.012 Arg-tRNA(Arg) [cytoplasm] + 0.048 Ser-tRNA(Ser) [cytoplasm] + 0.026 Thr-tRNA(Thr) [cytoplasm] + 0.035 Val-tRNA(Val) [cytoplasm] + 0.014 Trp-tRNA(Trp) [cytoplasm] + 0.024 Tyr-tRNA(Tyr) [cytoplasm] + 2.855 ATP [cytoplasm] + 0.001 GPI anchored protein (1 short and 1 long chain FAs) [endoplasmic reticulum] + 0.002 protein N-glycosylated [cell envelope] → 0.058 tRNA(Ala) [cytoplasm] + 1.142 GDP [cytoplasm] + 3.997 phosphate [cytoplasm] + 4.568 H+ [cytoplasm] + 0.014 tRNA(Cys) [cytoplasm] + 0.025 tRNA(Asp) [cytoplasm] + 0.016 tRNA(Glu) [cytoplasm] + 0.032 tRNA(Phe) [cytoplasm] + 0.054 tRNA(Gly) [cytoplasm] + 0.005 tRNA(His) [cytoplasm] + 0.059 tRNA(Ile) [cytoplasm] + 0.027 tRNA(Lys) [cytoplasm] + 0.053 tRNA(Leu) [cytoplasm] + 0.014 tRNA(Met) [cytoplasm] + 0.019 tRNA(Asn) [cytoplasm] + 0.018 tRNA(Pro) [cytoplasm] + 0.018 tRNA(Gln) [cytoplasm] + 0.012 tRNA(Arg) [cytoplasm] + 0.048 tRNA(Ser) [cytoplasm] + 0.026 tRNA(Thr) [cytoplasm] + 0.035 tRNA(Val) [cytoplasm] + 0.014 tRNA(Trp) [cytoplasm] + 0.024 tRNA(Tyr) [cytoplasm] + 0.571 capacity pm_translation [cytoplasm] + 2.855 ADP [cytoplasm] + 0.02855 capacity pm_folding [cytoplasm] + 0.003 protein [endoplasmic reticulum] + 0.571 capacity pm_secretion [cytoplasm] + macromolecule YDL210W (P32837) [cell envelope]. production reaction for YDL210W (µmol), no gene assigned.
- macromolecule YDL210W (P32837) [cell envelope] → 0.571 compartment density for ce [cell envelope] + 0.571 compartment density for cell [cell]. 5AOPt2_enzyme concentration (µmol), encoded by UGA4 [YDL210W].
- macromolecule YDL210W (P32837) [cell envelope] → 0.571 compartment density for ce [cell envelope] + 0.571 compartment density for cell [cell]. ABUTt2r_iso1_enzyme concentration (µmol), encoded by UGA4 [YDL210W].
- 0.047 Ala-tRNA(Ala) + 2.184 GTP + 3.276 H2O + 0.01 Cys-tRNA(Cys) + 0.078 Asp-tRNA(Asp) + 0.066 Glu-tRNA(Glu) + 0.066 Phe-tRNA(Phe) + 0.057 Gly-tRNA(Gly) + 0.023 His-tRNA(His) + 0.086 Ile-tRNA(Ile) + 0.08 Lys-tRNA(Lys) + 0.117 Leu-tRNA(Leu) + 0.014 Met-tRNA(Met) + 0.083 Asn-tRNA(Asn) + 0.039 Pro-tRNA(Pro) + 0.039 Gln-tRNA(Gln) + 0.038 Arg-tRNA(Arg) + 0.089 Ser-tRNA(Ser) + 0.049 Thr-tRNA(Thr) + 0.061 Val-tRNA(Val) + 0.007 Trp-tRNA(Trp) + 0.043 Tyr-tRNA(Tyr) + 1.092 ATP → 0.047 tRNA(Ala) + 2.184 GDP + 3.276 phosphate + 4.368 H+ + 0.01 tRNA(Cys) + 0.078 tRNA(Asp) + 0.066 tRNA(Glu) + 0.066 tRNA(Phe) + 0.057 tRNA(Gly) + 0.023 tRNA(His) + 0.086 tRNA(Ile) + 0.08 tRNA(Lys) + 0.117 tRNA(Leu) + 0.014 tRNA(Met) + 0.083 tRNA(Asn) + 0.039 tRNA(Pro) + 0.039 tRNA(Gln) + 0.038 tRNA(Arg) + 0.089 tRNA(Ser) + 0.049 tRNA(Thr) + 0.061 tRNA(Val) + 0.007 tRNA(Trp) + 0.043 tRNA(Tyr) + 1.092 capacity pm_translation + 1.092 ADP + 0.0546 capacity pm_folding + macromolecule YDL215C (P33327) in the cytoplasm. production reaction for YDL215C (µmol), no gene assigned.
- macromolecule YDL215C (P33327) [cytoplasm] + 29.106 fwd efficiency GLUDxi_enzyme [cytoplasm] → 1.092 compartment density for c [cytoplasm] + 1.092 compartment density for cell [cell]. GLUDxi_enzyme concentration (µmol), encoded by GDH2 [YDL215C].
- 0.024 Ala-tRNA(Ala) + 0.414 GTP + 0.621 H2O + 0.002 Cys-tRNA(Cys) + 0.007 Asp-tRNA(Asp) + 0.01 Glu-tRNA(Glu) + 0.012 Phe-tRNA(Phe) + 0.027 Gly-tRNA(Gly) + 0.001 His-tRNA(His) + 0.01 Ile-tRNA(Ile) + 0.011 Lys-tRNA(Lys) + 0.012 Leu-tRNA(Leu) + 0.011 Met-tRNA(Met) + 0.008 Asn-tRNA(Asn) + 0.011 Pro-tRNA(Pro) + 0.01 Gln-tRNA(Gln) + 0.005 Arg-tRNA(Arg) + 0.013 Ser-tRNA(Ser) + 0.014 Thr-tRNA(Thr) + 0.01 Val-tRNA(Val) + 0.009 Tyr-tRNA(Tyr) + 0.207 ATP → 0.024 tRNA(Ala) + 0.414 GDP + 0.621 phosphate + 0.828 H+ + 0.002 tRNA(Cys) + 0.007 tRNA(Asp) + 0.01 tRNA(Glu) + 0.012 tRNA(Phe) + 0.027 tRNA(Gly) + 0.001 tRNA(His) + 0.01 tRNA(Ile) + 0.011 tRNA(Lys) + 0.012 tRNA(Leu) + 0.011 tRNA(Met) + 0.008 tRNA(Asn) + 0.011 tRNA(Pro) + 0.01 tRNA(Gln) + 0.005 tRNA(Arg) + 0.013 tRNA(Ser) + 0.014 tRNA(Thr) + 0.01 tRNA(Val) + 0.009 tRNA(Tyr) + 0.207 capacity pm_translation + 0.207 ADP + 0.01035 capacity pm_folding + macromolecule YDL217C (Q12328) in the cytoplasm. production reaction for YDL217C (µmol), no gene assigned.
- 0.007 Ala-tRNA(Ala) + 0.3 GTP + 0.45 H2O + 0.001 Cys-tRNA(Cys) + 0.01 Asp-tRNA(Asp) + 0.012 Glu-tRNA(Glu) + 0.005 Phe-tRNA(Phe) + 0.009 Gly-tRNA(Gly) + 0.003 His-tRNA(His) + 0.012 Ile-tRNA(Ile) + 0.019 Lys-tRNA(Lys) + 0.017 Leu-tRNA(Leu) + 0.006 Met-tRNA(Met) + 0.004 Asn-tRNA(Asn) + 0.002 Pro-tRNA(Pro) + 0.005 Gln-tRNA(Gln) + 0.003 Arg-tRNA(Arg) + 0.016 Ser-tRNA(Ser) + 0.005 Thr-tRNA(Thr) + 0.011 Val-tRNA(Val) + 0.001 Trp-tRNA(Trp) + 0.002 Tyr-tRNA(Tyr) + 0.15 ATP → 0.007 tRNA(Ala) + 0.3 GDP + 0.45 phosphate + 0.6 H+ + 0.001 tRNA(Cys) + 0.01 tRNA(Asp) + 0.012 tRNA(Glu) + 0.005 tRNA(Phe) + 0.009 tRNA(Gly) + 0.003 tRNA(His) + 0.012 tRNA(Ile) + 0.019 tRNA(Lys) + 0.017 tRNA(Leu) + 0.006 tRNA(Met) + 0.004 tRNA(Asn) + 0.002 tRNA(Pro) + 0.005 tRNA(Gln) + 0.003 tRNA(Arg) + 0.016 tRNA(Ser) + 0.005 tRNA(Thr) + 0.011 tRNA(Val) + 0.001 tRNA(Trp) + 0.002 tRNA(Tyr) + 0.15 capacity pm_translation + 0.15 ADP + 0.0075 capacity pm_folding + macromolecule YDL219W (Q07648) in the cytoplasm. production reaction for YDL219W (µmol), no gene assigned.
- macromolecule YDL219W (Q07648) [cytoplasm] + 4.536 fwd efficiency r_4219_enzyme [cytoplasm] + 4.536 rev efficiency r_4219_enzyme [cytoplasm] → 0.15 compartment density for c [cytoplasm] + 0.15 compartment density for cell [cell]. r_4219_enzyme concentration (µmol), encoded by DTD1 [YDL219W].
- macromolecule YDL219W (Q07648) [cytoplasm] + 4.536 fwd efficiency r_4218_enzyme [cytoplasm] + 4.536 rev efficiency r_4218_enzyme [cytoplasm] → 0.15 compartment density for c [cytoplasm] + 0.15 compartment density for cell [cell]. r_4218_enzyme concentration (µmol), encoded by DTD1 [YDL219W].
- 0.016 Ala-tRNA(Ala) + 0.624 GTP + 0.936 H2O + 0.005 Cys-tRNA(Cys) + 0.021 Asp-tRNA(Asp) + 0.015 Glu-tRNA(Glu) + 0.018 Phe-tRNA(Phe) + 0.028 Gly-tRNA(Gly) + 0.003 His-tRNA(His) + 0.017 Ile-tRNA(Ile) + 0.024 Lys-tRNA(Lys) + 0.036 Leu-tRNA(Leu) + 0.006 Met-tRNA(Met) + 0.015 Asn-tRNA(Asn) + 0.011 Pro-tRNA(Pro) + 0.012 Gln-tRNA(Gln) + 0.01 Arg-tRNA(Arg) + 0.023 Ser-tRNA(Ser) + 0.019 Thr-tRNA(Thr) + 0.018 Val-tRNA(Val) + 0.002 Trp-tRNA(Trp) + 0.013 Tyr-tRNA(Tyr) + 0.001 Mg(2+) + 0.312 ATP → 0.016 tRNA(Ala) + 0.624 GDP + 0.936 phosphate + 1.248 H+ + 0.005 tRNA(Cys) + 0.021 tRNA(Asp) + 0.015 tRNA(Glu) + 0.018 tRNA(Phe) + 0.028 tRNA(Gly) + 0.003 tRNA(His) + 0.017 tRNA(Ile) + 0.024 tRNA(Lys) + 0.036 tRNA(Leu) + 0.006 tRNA(Met) + 0.015 tRNA(Asn) + 0.011 tRNA(Pro) + 0.012 tRNA(Gln) + 0.01 tRNA(Arg) + 0.023 tRNA(Ser) + 0.019 tRNA(Thr) + 0.018 tRNA(Val) + 0.002 tRNA(Trp) + 0.013 tRNA(Tyr) + 0.312 capacity pm_translation + 0.312 ADP + 0.0156 capacity pm_folding + macromolecule YDL236W (P19881) in the cytoplasm. production reaction for YDL236W (µmol), no gene assigned.
- macromolecule YDL236W (P19881) [cytoplasm] + 64.08 fwd efficiency r_4220_enzyme [cytoplasm] + 64.08 rev efficiency r_4220_enzyme [cytoplasm] → 0.312 compartment density for c [cytoplasm] + 0.312 compartment density for cell [cell]. r_4220_enzyme concentration (µmol), encoded by PHO13 [YDL236W].
- 0.021 Ala-tRNA(Ala) + 0.978 GTP + 1.467 H2O + 0.011 Cys-tRNA(Cys) + 0.035 Asp-tRNA(Asp) + 0.029 Glu-tRNA(Glu) + 0.022 Phe-tRNA(Phe) + 0.029 Gly-tRNA(Gly) + 0.014 His-tRNA(His) + 0.025 Ile-tRNA(Ile) + 0.032 Lys-tRNA(Lys) + 0.045 Leu-tRNA(Leu) + 0.009 Met-tRNA(Met) + 0.024 Asn-tRNA(Asn) + 0.017 Pro-tRNA(Pro) + 0.024 Gln-tRNA(Gln) + 0.02 Arg-tRNA(Arg) + 0.033 Ser-tRNA(Ser) + 0.038 Thr-tRNA(Thr) + 0.041 Val-tRNA(Val) + 0.006 Trp-tRNA(Trp) + 0.014 Tyr-tRNA(Tyr) + 0.001 Zn(2+) + 0.489 ATP → 0.021 tRNA(Ala) + 0.978 GDP + 1.467 phosphate + 1.956 H+ + 0.011 tRNA(Cys) + 0.035 tRNA(Asp) + 0.029 tRNA(Glu) + 0.022 tRNA(Phe) + 0.029 tRNA(Gly) + 0.014 tRNA(His) + 0.025 tRNA(Ile) + 0.032 tRNA(Lys) + 0.045 tRNA(Leu) + 0.009 tRNA(Met) + 0.024 tRNA(Asn) + 0.017 tRNA(Pro) + 0.024 tRNA(Gln) + 0.02 tRNA(Arg) + 0.033 tRNA(Ser) + 0.038 tRNA(Thr) + 0.041 tRNA(Val) + 0.006 tRNA(Trp) + 0.014 tRNA(Tyr) + 0.489 capacity pm_translation + 0.489 ADP + 0.02445 capacity pm_folding + macromolecule YDL238C (Q07729) in the cytoplasm. production reaction for YDL238C (µmol), no gene assigned.
- macromolecule YDL238C (Q07729) [cytoplasm] + 52.866 fwd efficiency GUAD_enzyme [cytoplasm] → 0.489 compartment density for c [cytoplasm] + 0.489 compartment density for cell [cell]. GUAD_enzyme concentration (µmol), encoded by GUD1 [YDL238C].
- 0.026 Ala-tRNA(Ala) + 0.658 GTP + 0.987 H2O + 0.002 Cys-tRNA(Cys) + 0.018 Asp-tRNA(Asp) + 0.024 Glu-tRNA(Glu) + 0.012 Phe-tRNA(Phe) + 0.025 Gly-tRNA(Gly) + 0.009 His-tRNA(His) + 0.023 Ile-tRNA(Ile) + 0.027 Lys-tRNA(Lys) + 0.022 Leu-tRNA(Leu) + 0.01 Met-tRNA(Met) + 0.013 Asn-tRNA(Asn) + 0.009 Pro-tRNA(Pro) + 0.012 Gln-tRNA(Gln) + 0.012 Arg-tRNA(Arg) + 0.026 Ser-tRNA(Ser) + 0.016 Thr-tRNA(Thr) + 0.022 Val-tRNA(Val) + 0.008 Trp-tRNA(Trp) + 0.013 Tyr-tRNA(Tyr) + 0.329 ATP → 0.026 tRNA(Ala) + 0.658 GDP + 0.987 phosphate + 1.316 H+ + 0.002 tRNA(Cys) + 0.018 tRNA(Asp) + 0.024 tRNA(Glu) + 0.012 tRNA(Phe) + 0.025 tRNA(Gly) + 0.009 tRNA(His) + 0.023 tRNA(Ile) + 0.027 tRNA(Lys) + 0.022 tRNA(Leu) + 0.01 tRNA(Met) + 0.013 tRNA(Asn) + 0.009 tRNA(Pro) + 0.012 tRNA(Gln) + 0.012 tRNA(Arg) + 0.026 tRNA(Ser) + 0.016 tRNA(Thr) + 0.022 tRNA(Val) + 0.008 tRNA(Trp) + 0.013 tRNA(Tyr) + 0.329 capacity pm_translation + 0.329 ADP + 0.01645 capacity pm_folding + macromolecule YDL243C (Q07747) in the cytoplasm. production reaction for YDL243C (µmol), no gene assigned.
- macromolecule YDL243C (Q07747) [cytoplasm] + 10.962 fwd efficiency r_4176_iso2_enzyme [cytoplasm] + 10.962 rev efficiency r_4176_iso2_enzyme [cytoplasm] → 0.329 compartment density for c [cytoplasm] + 0.329 compartment density for cell [cell]. r_4176_iso2_enzyme concentration (µmol), encoded by AAD4 [YDL243C].
- macromolecule YDL243C (Q07747) [cytoplasm] + 10.098 fwd efficiency 4MBZALDH_iso2_enzyme [cytoplasm] + 10.098 rev efficiency 4MBZALDH_iso2_enzyme [cytoplasm] → 0.329 compartment density for c [cytoplasm] + 0.329 compartment density for cell [cell]. 4MBZALDH_iso2_enzyme concentration (µmol), encoded by AAD4 [YDL243C].
- macromolecule YDL243C (Q07747) [cytoplasm] + 11.556 fwd efficiency BZALDH_iso2_enzyme [cytoplasm] + 11.556 rev efficiency BZALDH_iso2_enzyme [cytoplasm] → 0.329 compartment density for c [cytoplasm] + 0.329 compartment density for cell [cell]. BZALDH_iso2_enzyme concentration (µmol), encoded by AAD4 [YDL243C].
- macromolecule YDL243C (Q07747) [cytoplasm] + 11.556 fwd efficiency 3MBZALDH_iso2_enzyme [cytoplasm] + 11.556 rev efficiency 3MBZALDH_iso2_enzyme [cytoplasm] → 0.329 compartment density for c [cytoplasm] + 0.329 compartment density for cell [cell]. 3MBZALDH_iso2_enzyme concentration (µmol), encoded by AAD4 [YDL243C].
- macromolecule YDL243C (Q07747) [cytoplasm] + 9.468 fwd efficiency r_4175_iso2_enzyme [cytoplasm] + 9.468 rev efficiency r_4175_iso2_enzyme [cytoplasm] → 0.329 compartment density for c [cytoplasm] + 0.329 compartment density for cell [cell]. r_4175_iso2_enzyme concentration (µmol), encoded by AAD4 [YDL243C].
- macromolecule YDL243C (Q07747) [cytoplasm] + 10.098 fwd efficiency r_4178_iso2_enzyme [cytoplasm] + 10.098 rev efficiency r_4178_iso2_enzyme [cytoplasm] → 0.329 compartment density for c [cytoplasm] + 0.329 compartment density for cell [cell]. r_4178_iso2_enzyme concentration (µmol), encoded by AAD4 [YDL243C].
- 0.039 Ala-tRNA(Ala) [cytoplasm] + 1.134 GTP [cytoplasm] + 3.969 H2O [cytoplasm] + 0.014 Cys-tRNA(Cys) [cytoplasm] + 0.014 Asp-tRNA(Asp) [cytoplasm] + 0.028 Glu-tRNA(Glu) [cytoplasm] + 0.042 Phe-tRNA(Phe) [cytoplasm] + 0.052 Gly-tRNA(Gly) [cytoplasm] + 0.006 His-tRNA(His) [cytoplasm] + 0.043 Ile-tRNA(Ile) [cytoplasm] + 0.03 Lys-tRNA(Lys) [cytoplasm] + 0.052 Leu-tRNA(Leu) [cytoplasm] + 0.016 Met-tRNA(Met) [cytoplasm] + 0.019 Asn-tRNA(Asn) [cytoplasm] + 0.024 Pro-tRNA(Pro) [cytoplasm] + 0.014 Gln-tRNA(Gln) [cytoplasm] + 0.017 Arg-tRNA(Arg) [cytoplasm] + 0.046 Ser-tRNA(Ser) [cytoplasm] + 0.026 Thr-tRNA(Thr) [cytoplasm] + 0.046 Val-tRNA(Val) [cytoplasm] + 0.013 Trp-tRNA(Trp) [cytoplasm] + 0.026 Tyr-tRNA(Tyr) [cytoplasm] + 2.835 ATP [cytoplasm] + 0.001 GPI anchored protein (1 short and 1 long chain FAs) [endoplasmic reticulum] + 0.002 protein N-glycosylated [cell envelope] → 0.039 tRNA(Ala) [cytoplasm] + 1.134 GDP [cytoplasm] + 3.969 phosphate [cytoplasm] + 4.536 H+ [cytoplasm] + 0.014 tRNA(Cys) [cytoplasm] + 0.014 tRNA(Asp) [cytoplasm] + 0.028 tRNA(Glu) [cytoplasm] + 0.042 tRNA(Phe) [cytoplasm] + 0.052 tRNA(Gly) [cytoplasm] + 0.006 tRNA(His) [cytoplasm] + 0.043 tRNA(Ile) [cytoplasm] + 0.03 tRNA(Lys) [cytoplasm] + 0.052 tRNA(Leu) [cytoplasm] + 0.016 tRNA(Met) [cytoplasm] + 0.019 tRNA(Asn) [cytoplasm] + 0.024 tRNA(Pro) [cytoplasm] + 0.014 tRNA(Gln) [cytoplasm] + 0.017 tRNA(Arg) [cytoplasm] + 0.046 tRNA(Ser) [cytoplasm] + 0.026 tRNA(Thr) [cytoplasm] + 0.046 tRNA(Val) [cytoplasm] + 0.013 tRNA(Trp) [cytoplasm] + 0.026 tRNA(Tyr) [cytoplasm] + 0.567 capacity pm_translation [cytoplasm] + 2.835 ADP [cytoplasm] + 0.02835 capacity pm_folding [cytoplasm] + 0.003 protein [endoplasmic reticulum] + 0.567 capacity pm_secretion [cytoplasm] + macromolecule YDL245C (P54854) [cell envelope]. production reaction for YDL245C (µmol), no gene assigned.
- macromolecule YDL245C (P54854) [cell envelope] + 45 rev efficiency SBT_Lt_iso1_enzyme [cytoplasm] → 0.567 compartment density for ce [cell envelope] + 0.567 compartment density for cell [cell]. SBT_Lt_iso1_enzyme concentration (µmol), encoded by HXT15 [YDL245C].
- macromolecule YDL245C (P54854) [cell envelope] + 204.61 fwd efficiency GLCt1_iso1_enzyme [cytoplasm] → 0.567 compartment density for ce [cell envelope] + 0.567 compartment density for cell [cell]. GLCt1_iso1_enzyme concentration (µmol), encoded by HXT15 [YDL245C].
- macromolecule YDL245C (P54854) [cell envelope] + 45 rev efficiency TAGAT_Dt_iso1_enzyme [cytoplasm] → 0.567 compartment density for ce [cell envelope] + 0.567 compartment density for cell [cell]. TAGAT_Dt_iso1_enzyme concentration (µmol), encoded by HXT15 [YDL245C].
- macromolecule YDL245C (P54854) [cell envelope] + 45 rev efficiency XYLTt_iso1_enzyme [cytoplasm] → 0.567 compartment density for ce [cell envelope] + 0.567 compartment density for cell [cell]. XYLTt_iso1_enzyme concentration (µmol), encoded by HXT15 [YDL245C].
- macromolecule YDL245C (P54854) [cell envelope] → 0.567 compartment density for ce [cell envelope] + 0.567 compartment density for cell [cell]. MANt2_iso1_enzyme concentration (µmol), encoded by HXT15 [YDL245C].
- macromolecule YDL245C (P54854) [cell envelope] → 0.567 compartment density for ce [cell envelope] + 0.567 compartment density for cell [cell]. FRUt2_iso1_enzyme concentration (µmol), encoded by HXT15 [YDL245C].
- macromolecule YDL245C (P54854) [cell envelope] + 45 rev efficiency SBT_Dt_iso1_enzyme [cytoplasm] → 0.567 compartment density for ce [cell envelope] + 0.567 compartment density for cell [cell]. SBT_Dt_iso1_enzyme concentration (µmol), encoded by HXT15 [YDL245C].
- macromolecule YDL245C (P54854) [cell envelope] + 45 rev efficiency SRB_Lt_iso1_enzyme [cytoplasm] → 0.567 compartment density for ce [cell envelope] + 0.567 compartment density for cell [cell]. SRB_Lt_iso1_enzyme concentration (µmol), encoded by HXT15 [YDL245C].
- 0.032 Ala-tRNA(Ala) + 0.714 GTP + 1.071 H2O + 0.006 Cys-tRNA(Cys) + 0.022 Asp-tRNA(Asp) + 0.018 Glu-tRNA(Glu) + 0.017 Phe-tRNA(Phe) + 0.039 Gly-tRNA(Gly) + 0.008 His-tRNA(His) + 0.019 Ile-tRNA(Ile) + 0.027 Lys-tRNA(Lys) + 0.02 Leu-tRNA(Leu) + 0.006 Met-tRNA(Met) + 0.013 Asn-tRNA(Asn) + 0.017 Pro-tRNA(Pro) + 0.008 Gln-tRNA(Gln) + 0.01 Arg-tRNA(Arg) + 0.019 Ser-tRNA(Ser) + 0.019 Thr-tRNA(Thr) + 0.043 Val-tRNA(Val) + 0.014 Tyr-tRNA(Tyr) + 0.001 Zn(2+) + 0.357 ATP → 0.032 tRNA(Ala) + 0.714 GDP + 1.071 phosphate + 1.428 H+ + 0.006 tRNA(Cys) + 0.022 tRNA(Asp) + 0.018 tRNA(Glu) + 0.017 tRNA(Phe) + 0.039 tRNA(Gly) + 0.008 tRNA(His) + 0.019 tRNA(Ile) + 0.027 tRNA(Lys) + 0.02 tRNA(Leu) + 0.006 tRNA(Met) + 0.013 tRNA(Asn) + 0.017 tRNA(Pro) + 0.008 tRNA(Gln) + 0.01 tRNA(Arg) + 0.019 tRNA(Ser) + 0.019 tRNA(Thr) + 0.043 tRNA(Val) + 0.014 tRNA(Tyr) + 0.357 capacity pm_translation + 0.357 ADP + 0.01785 capacity pm_folding + macromolecule YDL246C (Q07786) in the cytoplasm. production reaction for YDL246C (µmol), no gene assigned.
- macromolecule YDL246C (Q07786) [cytoplasm] + 18.234 fwd efficiency SBTD_D2_iso1_enzyme [cytoplasm] → 0.357 compartment density for c [cytoplasm] + 0.357 compartment density for cell [cell]. SBTD_D2_iso1_enzyme concentration (µmol), encoded by SOR2 [YDL246C].
- macromolecule YDL246C (Q07786) [cytoplasm] + 36.36 fwd efficiency RE1317C_enzyme [cytoplasm] + 36.36 rev efficiency RE1317C_enzyme [cytoplasm] → 0.357 compartment density for c [cytoplasm] + 0.357 compartment density for cell [cell]. RE1317C_enzyme concentration (µmol), encoded by SOR2 [YDL246C].
- 0.044 Ala-tRNA(Ala) [cytoplasm] + 1.218 GTP [cytoplasm] + 4.263 H2O [cytoplasm] + 0.018 Cys-tRNA(Cys) [cytoplasm] + 0.022 Asp-tRNA(Asp) [cytoplasm] + 0.03 Glu-tRNA(Glu) [cytoplasm] + 0.038 Phe-tRNA(Phe) [cytoplasm] + 0.043 Gly-tRNA(Gly) [cytoplasm] + 0.005 His-tRNA(His) [cytoplasm] + 0.042 Ile-tRNA(Ile) [cytoplasm] + 0.04 Lys-tRNA(Lys) [cytoplasm] + 0.066 Leu-tRNA(Leu) [cytoplasm] + 0.012 Met-tRNA(Met) [cytoplasm] + 0.02 Asn-tRNA(Asn) [cytoplasm] + 0.023 Pro-tRNA(Pro) [cytoplasm] + 0.015 Gln-tRNA(Gln) [cytoplasm] + 0.024 Arg-tRNA(Arg) [cytoplasm] + 0.052 Ser-tRNA(Ser) [cytoplasm] + 0.042 Thr-tRNA(Thr) [cytoplasm] + 0.033 Val-tRNA(Val) [cytoplasm] + 0.016 Trp-tRNA(Trp) [cytoplasm] + 0.024 Tyr-tRNA(Tyr) [cytoplasm] + 3.045 ATP [cytoplasm] + 0.001 GPI anchored protein (1 short and 1 long chain FAs) [endoplasmic reticulum] + 0.002 protein N-glycosylated [cell envelope] → 0.044 tRNA(Ala) [cytoplasm] + 1.218 GDP [cytoplasm] + 4.263 phosphate [cytoplasm] + 4.872 H+ [cytoplasm] + 0.018 tRNA(Cys) [cytoplasm] + 0.022 tRNA(Asp) [cytoplasm] + 0.03 tRNA(Glu) [cytoplasm] + 0.038 tRNA(Phe) [cytoplasm] + 0.043 tRNA(Gly) [cytoplasm] + 0.005 tRNA(His) [cytoplasm] + 0.042 tRNA(Ile) [cytoplasm] + 0.04 tRNA(Lys) [cytoplasm] + 0.066 tRNA(Leu) [cytoplasm] + 0.012 tRNA(Met) [cytoplasm] + 0.02 tRNA(Asn) [cytoplasm] + 0.023 tRNA(Pro) [cytoplasm] + 0.015 tRNA(Gln) [cytoplasm] + 0.024 tRNA(Arg) [cytoplasm] + 0.052 tRNA(Ser) [cytoplasm] + 0.042 tRNA(Thr) [cytoplasm] + 0.033 tRNA(Val) [cytoplasm] + 0.016 tRNA(Trp) [cytoplasm] + 0.024 tRNA(Tyr) [cytoplasm] + 0.609 capacity pm_translation [cytoplasm] + 3.045 ADP [cytoplasm] + 0.03045 capacity pm_folding [cytoplasm] + 0.003 protein [endoplasmic reticulum] + 0.609 capacity pm_secretion [cytoplasm] + macromolecule YDL247W (P0CD99) [cell envelope]. production reaction for YDL247W (µmol), no gene assigned.
- macromolecule YDL247W (P0CD99) [cell envelope] + 204.61 fwd efficiency GLCt1_iso2_enzyme [cytoplasm] → 0.609 compartment density for ce [cell envelope] + 0.609 compartment density for cell [cell]. GLCt1_iso2_enzyme concentration (µmol), encoded by MPH2 [YDL247W].
- macromolecule YDL247W (P0CD99) [cell envelope] → 0.609 compartment density for ce [cell envelope] + 0.609 compartment density for cell [cell]. MALTt2_iso2_enzyme concentration (µmol), encoded by MPH2 [YDL247W].
- 0.051 Ala-tRNA(Ala) + 1.502 GTP + 2.253 H2O + 0.006 Cys-tRNA(Cys) + 0.043 Asp-tRNA(Asp) + 0.05 Glu-tRNA(Glu) + 0.036 Phe-tRNA(Phe) + 0.051 Gly-tRNA(Gly) + 0.016 His-tRNA(His) + 0.037 Ile-tRNA(Ile) + 0.05 Lys-tRNA(Lys) + 0.065 Leu-tRNA(Leu) + 0.017 Met-tRNA(Met) + 0.037 Asn-tRNA(Asn) + 0.039 Pro-tRNA(Pro) + 0.026 Gln-tRNA(Gln) + 0.044 Arg-tRNA(Arg) + 0.046 Ser-tRNA(Ser) + 0.048 Thr-tRNA(Thr) + 0.035 Val-tRNA(Val) + 0.012 Trp-tRNA(Trp) + 0.042 Tyr-tRNA(Tyr) + 0.001 Ca(2+) + 0.751 ATP → 0.051 tRNA(Ala) + 1.502 GDP + 2.253 phosphate + 3.004 H+ + 0.006 tRNA(Cys) + 0.043 tRNA(Asp) + 0.05 tRNA(Glu) + 0.036 tRNA(Phe) + 0.051 tRNA(Gly) + 0.016 tRNA(His) + 0.037 tRNA(Ile) + 0.05 tRNA(Lys) + 0.065 tRNA(Leu) + 0.017 tRNA(Met) + 0.037 tRNA(Asn) + 0.039 tRNA(Pro) + 0.026 tRNA(Gln) + 0.044 tRNA(Arg) + 0.046 tRNA(Ser) + 0.048 tRNA(Thr) + 0.035 tRNA(Val) + 0.012 tRNA(Trp) + 0.042 tRNA(Tyr) + 0.751 capacity pm_translation + 0.751 ADP + 0.03755 capacity pm_folding + macromolecule YDR001C (P32356) in the cytoplasm. production reaction for YDR001C (µmol), no gene assigned.
- 2 macromolecule YDR001C (P32356) [cytoplasm] + 35.064 fwd efficiency TREH_enzyme [cytoplasm] → 1.502 compartment density for c [cytoplasm] + 1.502 compartment density for cell [cell]. TREH_enzyme concentration (µmol), encoded by NTH1 [YDR001C].
- 0.014 Ala-tRNA(Ala) + 0.448 GTP + 0.672 H2O + 0.004 Cys-tRNA(Cys) + 0.015 Asp-tRNA(Asp) + 0.012 Glu-tRNA(Glu) + 0.008 Phe-tRNA(Phe) + 0.021 Gly-tRNA(Gly) + 0.003 His-tRNA(His) + 0.014 Ile-tRNA(Ile) + 0.015 Lys-tRNA(Lys) + 0.023 Leu-tRNA(Leu) + 0.002 Met-tRNA(Met) + 0.013 Asn-tRNA(Asn) + 0.011 Pro-tRNA(Pro) + 0.007 Gln-tRNA(Gln) + 0.007 Arg-tRNA(Arg) + 0.02 Ser-tRNA(Ser) + 0.007 Thr-tRNA(Thr) + 0.021 Val-tRNA(Val) + 0.003 Trp-tRNA(Trp) + 0.004 Tyr-tRNA(Tyr) + 0.224 ATP → 0.014 tRNA(Ala) + 0.448 GDP + 0.672 phosphate + 0.896 H+ + 0.004 tRNA(Cys) + 0.015 tRNA(Asp) + 0.012 tRNA(Glu) + 0.008 tRNA(Phe) + 0.021 tRNA(Gly) + 0.003 tRNA(His) + 0.014 tRNA(Ile) + 0.015 tRNA(Lys) + 0.023 tRNA(Leu) + 0.002 tRNA(Met) + 0.013 tRNA(Asn) + 0.011 tRNA(Pro) + 0.007 tRNA(Gln) + 0.007 tRNA(Arg) + 0.02 tRNA(Ser) + 0.007 tRNA(Thr) + 0.021 tRNA(Val) + 0.003 tRNA(Trp) + 0.004 tRNA(Tyr) + 0.224 capacity pm_translation + 0.224 ADP + 0.0112 capacity pm_folding + macromolecule YDR007W (P00912) in the cytoplasm. production reaction for YDR007W (µmol), no gene assigned.
- macromolecule YDR007W (P00912) [cytoplasm] + 30.6 fwd efficiency PRAIi_enzyme [cytoplasm] → 0.224 compartment density for c [cytoplasm] + 0.224 compartment density for cell [cell]. PRAIi_enzyme concentration (µmol), encoded by TRP1 [YDR007W].
- 0.045 Ala-tRNA(Ala) + 1.04 GTP + 1.56 H2O + 0.012 Cys-tRNA(Cys) + 0.029 Asp-tRNA(Asp) + 0.03 Glu-tRNA(Glu) + 0.03 Phe-tRNA(Phe) + 0.028 Gly-tRNA(Gly) + 0.013 His-tRNA(His) + 0.026 Ile-tRNA(Ile) + 0.031 Lys-tRNA(Lys) + 0.045 Leu-tRNA(Leu) + 0.01 Met-tRNA(Met) + 0.03 Asn-tRNA(Asn) + 0.023 Pro-tRNA(Pro) + 0.016 Gln-tRNA(Gln) + 0.025 Arg-tRNA(Arg) + 0.038 Ser-tRNA(Ser) + 0.032 Thr-tRNA(Thr) + 0.034 Val-tRNA(Val) + 0.003 Trp-tRNA(Trp) + 0.02 Tyr-tRNA(Tyr) + 0.52 ATP → 0.045 tRNA(Ala) + 1.04 GDP + 1.56 phosphate + 2.08 H+ + 0.012 tRNA(Cys) + 0.029 tRNA(Asp) + 0.03 tRNA(Glu) + 0.03 tRNA(Phe) + 0.028 tRNA(Gly) + 0.013 tRNA(His) + 0.026 tRNA(Ile) + 0.031 tRNA(Lys) + 0.045 tRNA(Leu) + 0.01 tRNA(Met) + 0.03 tRNA(Asn) + 0.023 tRNA(Pro) + 0.016 tRNA(Gln) + 0.025 tRNA(Arg) + 0.038 tRNA(Ser) + 0.032 tRNA(Thr) + 0.034 tRNA(Val) + 0.003 tRNA(Trp) + 0.02 tRNA(Tyr) + 0.52 capacity pm_translation + 0.52 ADP + 0.026 capacity pm_folding + macromolecule YDR009W (P13045) in the cytoplasm. production reaction for YDR009W (µmol), no gene assigned.
- macromolecule YDR009W (P13045) [cytoplasm] + 5.148 fwd efficiency GALK2_enzyme [cytoplasm] → 0.52 compartment density for c [cytoplasm] + 0.52 compartment density for cell [cell]. GALK2_enzyme concentration (µmol), encoded by GAL3 [YDR009W].